One subsystem of Model Exported from COBRA Toolbox (emilpaulitz/PCM), a genome-scale metabolic model of an organism or community that the file does not name: 7 reactions and 6 genes.

- H2O, water + 2 Adenosine 5-triphosphate + Glutamine + Bicarbonate => 2 Adenosine 5-diphosphate + Orthophosphate + Glutamate + 2 H+, proton + Carbamoyl phosphate in the chloroplast. CBP synthase (EC 6.3.5.5), encoded by ATAre_6_1G36500 and ATAre_6_3G27200.
- L-Arginine + 2 H+, proton + Fumarate => N-(L-Arginino)succinate in the chloroplast. 2-(Nomega-L-arginino)succinate arginine-lyase (fumarate-forming) (reversible) (EC 4.3.2.1), encoded by ATAre_6_5G19180.
- N-(L-Arginino)succinate => L-Arginine + 2 H+, proton + Fumarate in the chloroplast. 2-(Nomega-L-arginino)succinate arginine-lyase (fumarate-forming) (EC 4.3.2.1), encoded by ATAre_6_5G19180.
- L-Ornithine + Carbamoyl phosphate => Orthophosphate + L-Citrulline in the chloroplast. Carbamoyl-phosphate:L-ornithine carbamoyltransferase (EC 2.1.3.3), encoded by ATAre_6_1G66940.
- Orthophosphate + L-Citrulline => L-Ornithine + Carbamoyl phosphate in the chloroplast. Carbamoyl-phosphate:L-ornithine carbamoyltransferase (reversible) (EC 2.1.3.3), encoded by ATAre_6_1G66940.
- Adenosine 5-triphosphate + Aspartate + L-Citrulline => Adenosine 5-monophosphate + Diphosphate, Pyrophosphate + N-(L-Arginino)succinate in the chloroplast. L-Citrulline:L-aspartate ligase (AMP-forming) (EC 6.3.4.5), encoded by ATAre_6_4G31800.
- H2O, water + 2 Adenosine 5-triphosphate + Glutamine + Bicarbonate => 2 Adenosine 5-diphosphate + Orthophosphate + Glutamate + 2 H+, proton + Carbamoyl phosphate in the chloroplast. CBP synthase (EC 6.3.5.5), encoded by ATAre_6_1G36500 and ATAre_6_3G36580.

Genes: ATAre_6_1G36500, ATAre_6_3G27200, ATAre_6_3G36580, ATAre_6_5G19180, ATAre_6_1G66940, ATAre_6_4G31800

Subsystem: MetaCyc:L-arginine biosynthesis I (via L-ornithine)